One subsystem of Shigella flexneri 5 str. 8401_GCF_000013585.1.seed (wupeng1998/PEAR), a genome-scale metabolic model of Shigella flexneri 5 str. 8401: 14 reactions and 9 genes.
The model file names no subsystems; reactions are grouped by the subsystem or pathway that their identifiers have in BiGG, VMH, KEGG or MetaCyc, so a group may be only a fragment of its pathway.

1. CoA:apo-[acyl-carrier-protein] pantetheinephosphotransferase, EC 2.7.8.-, 2.7.8.7
   CoA + apo-ACP <=> Adenosine 3-5-bisphosphate + ACP  (cytosol)
   Genes: WP_000986029.1

2. ATP:pantothenate 4'-phosphotransferase, EC 2.7.1.33
   ATP + PAN => ADP + H+ + 4-phosphopantothenate  (cytosol)
   Genes: WP_000023083.1

3. (R)-4'-Phosphopantothenate:L-cysteine ligase, EC 6.3.2.5
   CTP + L-Cysteine + 4-phosphopantothenate => PPi + CMP + 2 H+ + (R)-4'-Phosphopantothenoyl-L-cysteine  (cytosol)
   Genes: WP_000050133.1

4. N-[(R)-4'-Phosphopantothenoyl]-L-cysteine carboxy-lyase, EC 4.1.1.36
   H+ + (R)-4'-Phosphopantothenoyl-L-cysteine => CO2 + Phosphopantetheine  (cytosol)
   Genes: WP_000050133.1

5. ATP:pantetheine-4'-phosphate adenylyltransferase, EC 2.7.7.3
   ATP + Phosphopantetheine => PPi + Dephospho-CoA  (cytosol)
   Genes: WP_001171866.1

6. ATP:dephospho-CoA 3'-phosphotransferase, EC 2.7.1.24
   ATP + Dephospho-CoA => ADP + CoA + H+  (cytosol)
   Genes: WP_000540596.1

7. (R)-4'-Phosphopantothenate:L-cysteine ligase, EC 6.3.2.5, 6.3.2.51
   ATP + L-Cysteine + 4-phosphopantothenate => PPi + AMP + 2 H+ + (R)-4'-Phosphopantothenoyl-L-cysteine  (cytosol)
   Genes: WP_000050133.1

8. (R)-Pantoate:NADP+ 2-oxidoreductase, EC 1.1.1.169
   NADP + Pantoate <=> NADPH + H+ + 2-Dehydropantoate  (cytosol)
   Genes: WP_000705865.1

9. 5,10-Methylenetetrahydrofolate:3-methyl-2-oxobutanoate hydroxymethyltransferase, EC 2.1.2.11
   H2O + 3-Methyl-2-oxobutanoate + 5-10-Methylenetetrahydrofolate <=> Tetrahydrofolate + 2-Dehydropantoate  (cytosol)
   Genes: WP_000805476.1

10. ATP:pantothenate 4'-phosphotransferase, EC 2.7.1.33, 2.7.1.34
   ATP + Pantetheine => ADP + H+ + Phosphopantetheine  (cytosol)
   Genes: WP_000023083.1

11. 2,3-Dihydroxy-3-methylbutanoate:NADP+ oxidoreductase (isomerizing), EC 1.1.1.86
   NADPH + H+ + ALCTT <=> NADP + 2,3-Dihydroxy-isovalerate  (cytosol)
   Genes: WP_000024951.1

12. 2,3-Dihydroxy-3-methylbutanoate hydro-lyase, EC 4.2.1.9
   2,3-Dihydroxy-isovalerate => H2O + 3-Methyl-2-oxobutanoate  (cytosol)
   Genes: WP_001127394.1

13. ATP:(R)-pantoate 4-phosphotransferase, EC 2.7.1.169
   ATP + Pantoate => ADP + H+ + (2R)-2-hydroxy-3,3-dimethyl-4-(phosphonatooxy)butanoate  (cytosol)

14. (R)-4-phosphopantoate:beta-alanine ligase (AMP-forming), EC 6.3.2.36
   (2R)-2-hydroxy-3,3-dimethyl-4-(phosphonatooxy)butanoate + ATP + beta-Alanine => PPi + AMP + 2 H+ + 4-phosphopantothenate  (cytosol)

Subsystem: Pantothenate and CoA biosynthesis